AGORA 1.03 Bacillus amyloliquefaciens subsp. amyloliquefaciens DC-12: Fatty acid synthesis (part 1 of 2)
Organism: Bacillus amyloliquefaciens subsp. amyloliquefaciens DC-12
172 reactions and 50 genes.

- (R)-3-hydroxy-cis-dodec-5-enoyl-[acyl-carrier protein] => Water + trans-3-cis-5-dodecenoyl-[acyl-carrier protein] in the cytosol. 3-hydroxyacyl-[acyl-carrier-protein] dehydratase (n-C12:1) (EC 4.2.1.61), no gene assigned.
- proton + Nicotinamide adenine dinucleotide - reduced + trans-3-cis-5-dodecenoyl-[acyl-carrier protein] => cis-dodec-5-enoyl-[acyl-carrier protein] (n-C12:1) + Nicotinamide adenine dinucleotide in the cytosol. enoyl-[acyl-carrier-protein] reductase (NADH) (n-C12:1) (EC 1.3.1.9), no gene assigned.
- cis-dodec-5-enoyl-[acyl-carrier protein] (n-C12:1) + proton + Malonyl-[acyl-carrier protein] => 3-oxo-cis-myristol-7-eoyl-[acyl-carrier protein] + acyl carrier protein + carbon dioxide in the cytosol. 3-oxoacyl-[acyl-carrier-protein] synthase (n-C14:1) (EC 2.3.1.41), no gene assigned.
- acyl carrier protein + ATP + laurate => AMP + Dodecanoyl-ACP (n-C12:0ACP) + Diphosphate in the cytosol. acyl-[acyl-carrier-protein] synthetase  (n-C12:0) (EC 6.2.1.), no gene assigned.
- Dodecanoyl-ACP (n-C12:0ACP) + proton + Malonyl-[acyl-carrier protein] => 3-Oxotetradecanoyl-[acyl-carrier protein] + acyl carrier protein + carbon dioxide in the cytosol. 3-oxoacyl-[acyl-carrier-protein] synthase (n-C14:0) (EC 2.3.1.86), encoded by (g.207940.CDS.3854 or g.207940.CDS.150 or g.207940.CDS.1739 or g.207940.CDS.3654 or g.207940.CDS.1682 or g.207940.CDS.1701) and (g.207940.CDS.211 or g.207940.CDS.88).
- 3-Oxotetradecanoyl-[acyl-carrier protein] + proton + Nicotinamide adenine dinucleotide phosphate - reduced <=> (R)-3-Hydroxytetradecanoyl-[acyl-carrier protein] + Nicotinamide adenine dinucleotide phosphate in the cytosol. 3-oxoacyl-[acyl-carrier-protein] reductase (n-C14:0) (EC 1.1.1.100, 2.3.1.-, 2.3.1.85), encoded by g.207940.CDS.4147 or g.207940.CDS.3571 or g.207940.CDS.413 or g.207940.CDS.1518 or g.207940.CDS.914 or g.207940.CDS.1060 or g.207940.CDS.1568 or g.207940.CDS.2424 or g.207940.CDS.2384 or g.207940.CDS.2242 or g.207940.CDS.3264 or g.207940.CDS.2403.
- (R)-3-Hydroxytetradecanoyl-[acyl-carrier protein] => Water + trans-Tetradec-2-enoyl-[acyl-carrier protein] in the cytosol. 3-hydroxyacyl-[acyl-carrier-protein] dehydratase (n-C14:0) (EC 2.3.1.-, 2.3.1.85, 2.3.1.86), encoded by g.207940.CDS.3233 or g.207940.CDS.2231.
- proton + Nicotinamide adenine dinucleotide - reduced + trans-Tetradec-2-enoyl-[acyl-carrier protein] => Myristoyl-ACP (n-C14:0ACP) + Nicotinamide adenine dinucleotide in the cytosol. enoyl-[acyl-carrier-protein] reductase (NADH) (n-C14:0) (EC 2.3.1.-), encoded by g.207940.CDS.173.
- proton + Malonyl-[acyl-carrier protein] + Myristoyl-ACP (n-C14:0ACP) => 3-Oxohexadecanoyl-[acyl-carrier protein] + acyl carrier protein + carbon dioxide in the cytosol. 3-oxoacyl-[acyl-carrier-protein] synthase (n-C16:0) (EC 2.3.1.86), encoded by (g.207940.CDS.88 or g.207940.CDS.211) and (g.207940.CDS.1701 or g.207940.CDS.1682 or g.207940.CDS.3654 or g.207940.CDS.1739 or g.207940.CDS.3854 or g.207940.CDS.150).
- 3-Oxohexadecanoyl-[acyl-carrier protein] + proton + Nicotinamide adenine dinucleotide phosphate - reduced <=> R-3-hydroxypalmitoyl-[acyl-carrier protein] + Nicotinamide adenine dinucleotide phosphate in the cytosol. 3-oxoacyl-[acyl-carrier-protein] reductase (n-C16:0) (EC 1.1.1.100, 2.3.1.-, 2.3.1.85), encoded by g.207940.CDS.4147 or g.207940.CDS.3571 or g.207940.CDS.413 or g.207940.CDS.1518 or g.207940.CDS.914 or g.207940.CDS.1060 or g.207940.CDS.1568 or g.207940.CDS.2384 or g.207940.CDS.2424 or g.207940.CDS.2242 or g.207940.CDS.3264 or g.207940.CDS.2403.
- R-3-hydroxypalmitoyl-[acyl-carrier protein] => Water + trans-Hexadec-2-enoyl-[acyl-carrier protein] in the cytosol. 3-hydroxyacyl-[acyl-carrier-protein] dehydratase (n-C16:0) (EC 2.3.1.-, 2.3.1.85, 2.3.1.86), encoded by g.207940.CDS.3233 or g.207940.CDS.2231.
- proton + Nicotinamide adenine dinucleotide - reduced + trans-Hexadec-2-enoyl-[acyl-carrier protein] => Nicotinamide adenine dinucleotide + Palmitoyl-ACP (n-C16:0ACP) in the cytosol. enoyl-[acyl-carrier-protein] reductase (NADH) (n-C16:0) (EC 1.3.1.9), encoded by g.207940.CDS.173.
- proton + Malonyl-[acyl-carrier protein] + Palmitoyl-ACP (n-C16:0ACP) => 3-Oxooctadecanoyl-[acyl-carrier protein] + acyl carrier protein + carbon dioxide in the cytosol. 3-oxoacyl-[acyl-carrier-protein] synthase (n-C18:0) (EC 2.3.1.41), encoded by (g.207940.CDS.3854 or g.207940.CDS.150 or g.207940.CDS.1701 or g.207940.CDS.1682 or g.207940.CDS.1739 or g.207940.CDS.3654) and (g.207940.CDS.211 or g.207940.CDS.88).
- 3-Oxooctadecanoyl-[acyl-carrier protein] + proton + Nicotinamide adenine dinucleotide phosphate - reduced <=> (R)-3-Hydroxyoctadecanoyl-[acyl-carrier protein] + Nicotinamide adenine dinucleotide phosphate in the cytosol. 3-oxoacyl-[acyl-carrier-protein] reductase (n-C18:0) (EC 1.1.1.100), encoded by g.207940.CDS.2424 or g.207940.CDS.2242 or g.207940.CDS.2384 or g.207940.CDS.1568 or g.207940.CDS.1060 or g.207940.CDS.2403 or g.207940.CDS.3264 or g.207940.CDS.413 or g.207940.CDS.3571 or g.207940.CDS.4147 or g.207940.CDS.914 or g.207940.CDS.1518.
- (R)-3-Hydroxyoctadecanoyl-[acyl-carrier protein] => Water + trans-octadec-2-enoyl-[acyl-carrier protein] in the cytosol. 3-hydroxyacyl-[acyl-carrier-protein] dehydratase (n-C18:0) (EC 2.3.1.-, 4.2.1.-, 4.2.1.61), encoded by g.207940.CDS.3233 or g.207940.CDS.2231.
- proton + Nicotinamide adenine dinucleotide - reduced + trans-octadec-2-enoyl-[acyl-carrier protein] => Nicotinamide adenine dinucleotide + Octadecanoyl-ACP (n-C18:0ACP) in the cytosol. enoyl-[acyl-carrier-protein] reductase (NADH) (n-C18:0) (EC 1.3.1.9), encoded by g.207940.CDS.173.
- proton + Nicotinamide adenine dinucleotide phosphate - reduced + trans-octadec-2-enoyl-[acyl-carrier protein] => Nicotinamide adenine dinucleotide phosphate + Octadecanoyl-ACP (n-C18:0ACP) in the cytosol. enoyl-[acyl-carrier-protein] reductase (NADPH) (n-C18:0) (EC 1.3.1.10), encoded by g.207940.CDS.2935.
- proton + Nicotinamide adenine dinucleotide phosphate - reduced + trans-Hexadec-2-enoyl-[acyl-carrier protein] => Nicotinamide adenine dinucleotide phosphate + Palmitoyl-ACP (n-C16:0ACP) in the cytosol. enoyl-[acyl-carrier-protein] reductase (NADPH) (n-C16:0) (EC 1.3.1.10), encoded by g.207940.CDS.2935.
- 2 proton + Malonyl-[acyl-carrier protein] + Myristoyl-ACP (n-C14:0ACP) + Nicotinamide adenine dinucleotide phosphate - reduced => R-3-hydroxypalmitoyl-[acyl-carrier protein] + acyl carrier protein + carbon dioxide + Nicotinamide adenine dinucleotide phosphate in the cytosol. 3-hydroxy-palmetoyl-ACP synthesis, no gene assigned.
- proton + Nicotinamide adenine dinucleotide phosphate - reduced + trans-Tetradec-2-enoyl-[acyl-carrier protein] => Myristoyl-ACP (n-C14:0ACP) + Nicotinamide adenine dinucleotide phosphate in the cytosol. enoyl-[acyl-carrier-protein] reductase (NADPH) (n-C14:0) (EC 2.3.1.86), encoded by g.207940.CDS.2935.
- (R)-3-hydroxy-cis-myristol-7-eoyl-[acyl-carrier protein] => Water + trans-3-cis-7-myristoleoyl-[acyl-carrier protein] in the cytosol. 3-hydroxyacyl-[acyl-carrier-protein] dehydratase (n-C14:1) (EC 4.2.1.61), no gene assigned.
- proton + Nicotinamide adenine dinucleotide - reduced + trans-3-cis-7-myristoleoyl-[acyl-carrier protein] => Nicotinamide adenine dinucleotide + cis-tetradec-7-enoyl-[acyl-carrier protein] (n-C14:1) in the cytosol. enoyl-[acyl-carrier-protein] reductase (NADH) (n-C14:1) (EC 1.3.1.9), no gene assigned.
- proton + Malonyl-[acyl-carrier protein] + cis-tetradec-7-enoyl-[acyl-carrier protein] (n-C14:1) => 3-oxo-cis-palm-9-eoyl-[acyl-carrier protein] + acyl carrier protein + carbon dioxide in the cytosol. 3-oxoacyl-[acyl-carrier-protein] synthase (n-C16:1) (EC 2.3.1.41), no gene assigned.
- (R)-3-hydroxy-cis-palm-9-eoyl-[acyl-carrier protein] => Water + trans-3-cis-9-palmitoleoyl-[acyl-carrier protein] in the cytosol. 3-hydroxyacyl-[acyl-carrier-protein] dehydratase (n-C16:1) (EC 4.2.1.61), no gene assigned.
- proton + Nicotinamide adenine dinucleotide - reduced + trans-3-cis-9-palmitoleoyl-[acyl-carrier protein] => cis-hexadec-9-enoyl-[acyl-carrier protein] (n-C16:1) + Nicotinamide adenine dinucleotide in the cytosol. enoyl-[acyl-carrier-protein] reductase (NADH) (n-C16:1) (EC 1.3.1.9), no gene assigned.
- proton + cis-hexadec-9-enoyl-[acyl-carrier protein] (n-C16:1) + Malonyl-[acyl-carrier protein] => 3-oxo-cis-vacc-11-enoyl-[acyl-carrier protein] + acyl carrier protein + carbon dioxide in the cytosol. 3-oxoacyl-[acyl-carrier-protein] synthase (n-C18:1) (EC 2.3.1.179), no gene assigned.
- (R)-3-hydroxy-cis-vacc-11-enoyl-[acyl-carrier protein] => Water + trans-3-cis-11-vacceoyl-[acyl-carrier protein] in the cytosol. 3-hydroxyacyl-[acyl-carrier-protein] dehydratase (n-C18:1) (EC 4.2.1.61), no gene assigned.
- proton + Nicotinamide adenine dinucleotide - reduced + trans-3-cis-11-vacceoyl-[acyl-carrier protein] => Nicotinamide adenine dinucleotide + cis-octadec-11-enoyl-[acyl-carrier protein] (n-C18:1) in the cytosol. enoyl-[acyl-carrier-protein] reductase (NADH) (n-C18:1) (EC 1.3.1.9), no gene assigned.
- cis-dec-3-enoyl-[acyl-carrier protein] (n-C10:1) + proton + Malonyl-[acyl-carrier protein] => 3-oxo-cis-dodec-5-enoyl-[acyl-carrier protein] + acyl carrier protein + carbon dioxide in the cytosol. 3-oxoacyl-[acyl-carrier-protein] synthase (n-C12:1) (EC 2.3.1.41), no gene assigned.
- 2-methylpropionyl-ACP,isobutyryl-ACP + proton + Malonyl-[acyl-carrier protein] => 4-methyl-3-oxo-pentanoyl-ACP + acyl carrier protein + carbon dioxide in the cytosol. 2-methylpropionyl-ACPmalonyl-[acyl-carrier-protein] C-acyltransferase (decarboxylating), encoded by (g.207940.CDS.88 or g.207940.CDS.211) and (g.207940.CDS.3654 or g.207940.CDS.1739 or g.207940.CDS.1682 or g.207940.CDS.1701 or g.207940.CDS.150 or g.207940.CDS.3854).
- 4-methyl-3-oxo-pentanoyl-ACP + proton + Nicotinamide adenine dinucleotide phosphate - reduced <=> 4-methyl-3-hydroxy-pentanoyl-ACP + Nicotinamide adenine dinucleotide phosphate in the cytosol. 4-methyl-3-oxo-pentanoyl-ACPNADP+ oxidoreductase, encoded by g.207940.CDS.4147 or g.207940.CDS.413 or g.207940.CDS.3571 or g.207940.CDS.914 or g.207940.CDS.1518 or g.207940.CDS.1060 or g.207940.CDS.1568 or g.207940.CDS.2424 or g.207940.CDS.2242 or g.207940.CDS.2384 or g.207940.CDS.2403 or g.207940.CDS.3264.
- 4-methyl-3-hydroxy-pentanoyl-ACP => 4-methyl-trans-pent-2-enoyl-ACP + Water in the cytosol. 4-methyl-3-hydroxy-pentanoyl-ACP hydro-lyase, encoded by g.207940.CDS.2231 or g.207940.CDS.3233.
- 4-methyl-trans-pent-2-enoyl-ACP + proton + Nicotinamide adenine dinucleotide phosphate - reduced => 4-methyl-pentanoyl-ACP + Nicotinamide adenine dinucleotide phosphate in the cytosol. 4mtpent2eACP[c][e]:nad[c]P+ oxidoreductase (A-specific), encoded by g.207940.CDS.2935.
- 4-methyl-pentanoyl-ACP + proton + Malonyl-[acyl-carrier protein] => 6-methyl-3-oxo-heptanoyl-ACP + acyl carrier protein + carbon dioxide in the cytosol. 4-methyl-pentanoyl-ACPmalonyl-[acyl-carrier-protein] C-acyltransferase (decarboxylating), encoded by (g.207940.CDS.211 or g.207940.CDS.88) and (g.207940.CDS.3854 or g.207940.CDS.150 or g.207940.CDS.3654 or g.207940.CDS.1739 or g.207940.CDS.1682 or g.207940.CDS.1701).
- 6-methyl-3-oxo-heptanoyl-ACP + proton + Nicotinamide adenine dinucleotide phosphate - reduced <=> 6-methyl-3-hydroxy-heptanoyl-ACP + Nicotinamide adenine dinucleotide phosphate in the cytosol. 6-methyl-3-oxo-heptanoyl-ACPNADP+ oxidoreductase, encoded by g.207940.CDS.2424 or g.207940.CDS.2242 or g.207940.CDS.2384 or g.207940.CDS.1060 or g.207940.CDS.1568 or g.207940.CDS.3264 or g.207940.CDS.2403 or g.207940.CDS.3571 or g.207940.CDS.413 or g.207940.CDS.4147 or g.207940.CDS.1518 or g.207940.CDS.914.
- 6-methyl-3-hydroxy-heptanoyl-ACP => 6-methyl-trans-hept-2-enoyl-ACP + Water in the cytosol. 6-methyl-3-hydroxy-heptanoyl-ACP hydro-lyase, encoded by g.207940.CDS.2231 or g.207940.CDS.3233.
- 6-methyl-trans-hept-2-enoyl-ACP + proton + Nicotinamide adenine dinucleotide phosphate - reduced => 6-methyl-heptanoyl-ACP + Nicotinamide adenine dinucleotide phosphate in the cytosol. 6mthept2eACP[c][e]:nad[c]P+ oxidoreductase (A-specific), encoded by g.207940.CDS.2935.
- 6-methyl-heptanoyl-ACP + proton + Malonyl-[acyl-carrier protein] => 8-methyl-3-oxo-nonanoyl-ACP + acyl carrier protein + carbon dioxide in the cytosol. 6-methyl-heptanoyl-ACPmalonyl-[acyl-carrier-protein] C-acyltransferase (decarboxylating), encoded by (g.207940.CDS.1701 or g.207940.CDS.1739 or g.207940.CDS.3654 or g.207940.CDS.1682 or g.207940.CDS.3854 or g.207940.CDS.150) and (g.207940.CDS.88 or g.207940.CDS.211).
- 8-methyl-3-oxo-nonanoyl-ACP + proton + Nicotinamide adenine dinucleotide phosphate - reduced <=> 8-methyl-3-hydroxy-nonanoyl-ACP + Nicotinamide adenine dinucleotide phosphate in the cytosol. 8-methyl-3-oxo-nonanoyl-ACPNADP+ oxidoreductase, encoded by g.207940.CDS.4147 or g.207940.CDS.413 or g.207940.CDS.3571 or g.207940.CDS.914 or g.207940.CDS.1518 or g.207940.CDS.1568 or g.207940.CDS.1060 or g.207940.CDS.2424 or g.207940.CDS.2242 or g.207940.CDS.2384 or g.207940.CDS.2403 or g.207940.CDS.3264.
- 8-methyl-3-hydroxy-nonanoyl-ACP => 8-methyl-trans-non-2-enoyl-ACP + Water in the cytosol. 8-methyl-3-hydroxy-nonanoyl-ACP hydro-lyase, encoded by g.207940.CDS.3233 or g.207940.CDS.2231.
- 8-methyl-trans-non-2-enoyl-ACP + proton + Nicotinamide adenine dinucleotide phosphate - reduced => 8-methyl-nonanoyl-ACP + Nicotinamide adenine dinucleotide phosphate in the cytosol. 8mtnon2eACP[c][e]:nad[c]P+ oxidoreductase (A-specific), encoded by g.207940.CDS.2935.
- 8-methyl-nonanoyl-ACP + proton + Malonyl-[acyl-carrier protein] => 10-methyl-3-oxo-undecanoyl-ACP + acyl carrier protein + carbon dioxide in the cytosol. 8-methyl-nonanoyl-ACPmalonyl-[acyl-carrier-protein] C-acyltransferase (decarboxylating), encoded by (g.207940.CDS.211 or g.207940.CDS.88) and (g.207940.CDS.1682 or g.207940.CDS.1739 or g.207940.CDS.3654 or g.207940.CDS.1701 or g.207940.CDS.3854 or g.207940.CDS.150).
- 10-methyl-3-oxo-undecanoyl-ACP + proton + Nicotinamide adenine dinucleotide phosphate - reduced <=> 10-methyl-3-hydroxy-undecanoyl-ACP + Nicotinamide adenine dinucleotide phosphate in the cytosol. 10-methyl-3-oxo-undecanoyl-ACPNADP+ oxidoreductase, encoded by g.207940.CDS.1518 or g.207940.CDS.914 or g.207940.CDS.3571 or g.207940.CDS.413 or g.207940.CDS.4147 or g.207940.CDS.3264 or g.207940.CDS.2403 or g.207940.CDS.2424 or g.207940.CDS.2242 or g.207940.CDS.2384 or g.207940.CDS.1060 or g.207940.CDS.1568.
- 10-methyl-3-hydroxy-undecanoyl-ACP => 10-methyl-trans-undec-2-enoyl-ACP + Water in the cytosol. 10-methyl-3-hydroxy-undecanoyl-ACP hydro-lyase, encoded by g.207940.CDS.2231 or g.207940.CDS.3233.
- 10-methyl-trans-undec-2-enoyl-ACP + proton + Nicotinamide adenine dinucleotide phosphate - reduced => 10-methyl-undecanoyl-ACP + Nicotinamide adenine dinucleotide phosphate in the cytosol. 10mtundec2eACP[c][e]:nad[c]P+ oxidoreductase (A-specific), encoded by g.207940.CDS.2935.
- 10-methyl-undecanoyl-ACP + proton + Malonyl-[acyl-carrier protein] => 12-methyl-3-oxo-tridecanoyl-ACP + acyl carrier protein + carbon dioxide in the cytosol. 10-methyl-undecanoyl-ACPmalonyl-[acyl-carrier-protein] C-acyltransferase (decarboxylating), encoded by (g.207940.CDS.1701 or g.207940.CDS.1682 or g.207940.CDS.3654 or g.207940.CDS.1739 or g.207940.CDS.150 or g.207940.CDS.3854) and (g.207940.CDS.211 or g.207940.CDS.88).
- 12-methyl-3-oxo-tridecanoyl-ACP + proton + Nicotinamide adenine dinucleotide phosphate - reduced <=> 12-methyl-3-hydroxy-tridecanoyl-ACP + Nicotinamide adenine dinucleotide phosphate in the cytosol. 12-methyl-3-oxo-tridecanoyl-ACPNADP+ oxidoreductase, encoded by g.207940.CDS.1518 or g.207940.CDS.914 or g.207940.CDS.3571 or g.207940.CDS.413 or g.207940.CDS.4147 or g.207940.CDS.3264 or g.207940.CDS.2403 or g.207940.CDS.2424 or g.207940.CDS.2384 or g.207940.CDS.2242 or g.207940.CDS.1568 or g.207940.CDS.1060.
- 12-methyl-3-hydroxy-tridecanoyl-ACP => 12-methyl-trans-tridec-2-enoyl-ACP + Water in the cytosol. 12-methyl-3-hydroxy-tridecanoyl-ACP hydro-lyase, encoded by g.207940.CDS.2231 or g.207940.CDS.3233.
- 12-methyl-trans-tridec-2-enoyl-ACP + proton + Nicotinamide adenine dinucleotide phosphate - reduced => 12-methyl-tridecanoyl-ACP + Nicotinamide adenine dinucleotide phosphate in the cytosol. 12mttritec2eACP[c][e]:nad[c]P+ oxidoreductase (A-specific), encoded by g.207940.CDS.2935.
- 12-methyl-tridecanoyl-ACP + proton + Malonyl-[acyl-carrier protein] => 14-methyl-3-oxo-pentadecanoyl-ACP + acyl carrier protein + carbon dioxide in the cytosol. 12-methyl-tridecanoyl-ACPmalonyl-[acyl-carrier-protein] C-acyltransferase (decarboxylating), encoded by (g.207940.CDS.150 or g.207940.CDS.3854 or g.207940.CDS.1701 or g.207940.CDS.3654 or g.207940.CDS.1739 or g.207940.CDS.1682) and (g.207940.CDS.88 or g.207940.CDS.211).
- 14-methyl-3-oxo-pentadecanoyl-ACP + proton + Nicotinamide adenine dinucleotide phosphate - reduced <=> 14-methyl-3-hydroxy-pentadecanoyl-ACP + Nicotinamide adenine dinucleotide phosphate in the cytosol. 14-methyl-3-oxo-pentadecanoyl-ACPNADP+ oxidoreductase, encoded by g.207940.CDS.3571 or g.207940.CDS.413 or g.207940.CDS.4147 or g.207940.CDS.1518 or g.207940.CDS.914 or g.207940.CDS.2384 or g.207940.CDS.2424 or g.207940.CDS.2242 or g.207940.CDS.1568 or g.207940.CDS.1060 or g.207940.CDS.3264 or g.207940.CDS.2403.
- 14-methyl-3-hydroxy-pentadecanoyl-ACP => 14-methyl-trans-pentadec-2-enoyl-ACP + Water in the cytosol. 14-methyl-3-hydroxy-pentadecanoyl-ACP hydro-lyase, encoded by g.207940.CDS.3233 or g.207940.CDS.2231.
- 14-methyl-trans-pentadec-2-enoyl-ACP + proton + Nicotinamide adenine dinucleotide phosphate - reduced => 14-methyl-pentadecanoyl-ACP + Nicotinamide adenine dinucleotide phosphate in the cytosol. 14mtpentdec2eACP[c][e]:nad[c]P+ oxidoreductase (A-specific), encoded by g.207940.CDS.2935.
- 14-methyl-trans-pentadec-2-enoyl-ACP + proton + Nicotinamide adenine dinucleotide - reduced => 14-methyl-pentadecanoyl-ACP + Nicotinamide adenine dinucleotide in the cytosol. 14-methyl-trans-pentadec-2-enoyl-ACPNAD+ oxidoreductase (A-specific), encoded by g.207940.CDS.173.
- 12-methyl-trans-tridec-2-enoyl-ACP + proton + Nicotinamide adenine dinucleotide - reduced => 12-methyl-tridecanoyl-ACP + Nicotinamide adenine dinucleotide in the cytosol. 12-methyl-trans-tridec-2-enoyl-ACPNAD+ oxidoreductase (A-specific), encoded by g.207940.CDS.173.
- 10-methyl-trans-undec-2-enoyl-ACP + proton + Nicotinamide adenine dinucleotide - reduced => 10-methyl-undecanoyl-ACP + Nicotinamide adenine dinucleotide in the cytosol. 10-methyl-trans-undec-2-enoyl-ACPNAD+ oxidoreductase (A-specific), encoded by g.207940.CDS.173.
- 8-methyl-trans-non-2-enoyl-ACP + proton + Nicotinamide adenine dinucleotide - reduced => 8-methyl-nonanoyl-ACP + Nicotinamide adenine dinucleotide in the cytosol. 8-methyl-trans-non-2-enoyl-ACPNAD+ oxidoreductase (A-specific), encoded by g.207940.CDS.173.
- 6-methyl-trans-hept-2-enoyl-ACP + proton + Nicotinamide adenine dinucleotide - reduced => 6-methyl-heptanoyl-ACP + Nicotinamide adenine dinucleotide in the cytosol. 6-methyl-trans-hept-2-enoyl-ACPNAD+ oxidoreductase (A-specific), encoded by g.207940.CDS.173.
- 4-methyl-trans-pent-2-enoyl-ACP + proton + Nicotinamide adenine dinucleotide - reduced => 4-methyl-pentanoyl-ACP + Nicotinamide adenine dinucleotide in the cytosol. 4-methyl-trans-pent-2-enoyl-ACPNAD+ oxidoreductase (A-specific), encoded by g.207940.CDS.173.
- 3-methylbutanoyl-ACP,isovaleryl-ACP + proton + Malonyl-[acyl-carrier protein] => 5-methyl-3-oxo-hexanoyl-ACP + acyl carrier protein + carbon dioxide in the cytosol. 3-methylbutanoyl-ACPmalonyl-[acyl-carrier-protein] C-acyltransferase (decarboxylating), encoded by (g.207940.CDS.211 or g.207940.CDS.88) and (g.207940.CDS.3654 or g.207940.CDS.1739 or g.207940.CDS.1682 or g.207940.CDS.1701 or g.207940.CDS.3854 or g.207940.CDS.150).
- 5-methyl-3-oxo-hexanoyl-ACP + proton + Nicotinamide adenine dinucleotide phosphate - reduced <=> 5-methyl-3-hydroxy-hexanoyl-ACP + Nicotinamide adenine dinucleotide phosphate in the cytosol. 5-methyl-3-oxo-hexanoyl-ACPNADP+ oxidoreductase, encoded by g.207940.CDS.1060 or g.207940.CDS.1568 or g.207940.CDS.2242 or g.207940.CDS.2424 or g.207940.CDS.2384 or g.207940.CDS.2403 or g.207940.CDS.3264 or g.207940.CDS.4147 or g.207940.CDS.413 or g.207940.CDS.3571 or g.207940.CDS.914 or g.207940.CDS.1518.
- 5-methyl-3-hydroxy-hexanoyl-ACP => 5-methyl-trans-hex-2-enoyl-ACP + Water in the cytosol. 5-methyl-3-hydroxy-hexanoyl-ACP hydro-lyase, encoded by g.207940.CDS.2231 or g.207940.CDS.3233.
- 5-methyl-trans-hex-2-enoyl-ACP + proton + Nicotinamide adenine dinucleotide phosphate - reduced => 5-methyl-hexanoyl-ACP + Nicotinamide adenine dinucleotide phosphate in the cytosol. 5mthex2eACP[c][e]:nad[c]P+ oxidoreductase (A-specific), encoded by g.207940.CDS.2935.
- 5-methyl-hexanoyl-ACP + proton + Malonyl-[acyl-carrier protein] => 7-methyl-3-oxo-octanoyl-ACP + acyl carrier protein + carbon dioxide in the cytosol. 5-methyl-hexanoyl-ACPmalonyl-[acyl-carrier-protein] C-acyltransferase (decarboxylating), encoded by (g.207940.CDS.1682 or g.207940.CDS.3654 or g.207940.CDS.1739 or g.207940.CDS.1701 or g.207940.CDS.3854 or g.207940.CDS.150) and (g.207940.CDS.88 or g.207940.CDS.211).
- 7-methyl-3-oxo-octanoyl-ACP + proton + Nicotinamide adenine dinucleotide phosphate - reduced <=> 7-methyl-3-hydroxy-octanoyl-ACP + Nicotinamide adenine dinucleotide phosphate in the cytosol. 7-methyl-3-oxo-octanoyl-ACPNADP+ oxidoreductase, encoded by g.207940.CDS.1568 or g.207940.CDS.1060 or g.207940.CDS.2424 or g.207940.CDS.2384 or g.207940.CDS.2242 or g.207940.CDS.2403 or g.207940.CDS.3264 or g.207940.CDS.4147 or g.207940.CDS.413 or g.207940.CDS.3571 or g.207940.CDS.914 or g.207940.CDS.1518.
- 7-methyl-3-hydroxy-octanoyl-ACP => 7-methyl-trans-oct-2-enoyl-ACP + Water in the cytosol. 7-methyl-3-hydroxy-octanoyl-ACP hydro-lyase, encoded by g.207940.CDS.2231 or g.207940.CDS.3233.
- 7-methyl-trans-oct-2-enoyl-ACP + proton + Nicotinamide adenine dinucleotide phosphate - reduced => 7-methyl-octanoyl-ACP + Nicotinamide adenine dinucleotide phosphate in the cytosol. 7mtoct2eACP[c][e]:nad[c]P+ oxidoreductase (A-specific), encoded by g.207940.CDS.2935.
- 7-methyl-octanoyl-ACP + proton + Malonyl-[acyl-carrier protein] => 9-methyl-3-oxo-decanoyl-ACP + acyl carrier protein + carbon dioxide in the cytosol. 7-methyl-octanoyl-ACPmalonyl-[acyl-carrier-protein] C-acyltransferase (decarboxylating), encoded by (g.207940.CDS.3854 or g.207940.CDS.150 or g.207940.CDS.1682 or g.207940.CDS.3654 or g.207940.CDS.1739 or g.207940.CDS.1701) and (g.207940.CDS.211 or g.207940.CDS.88).
- 9-methyl-3-oxo-decanoyl-ACP + proton + Nicotinamide adenine dinucleotide phosphate - reduced <=> 9-methyl-3-hydroxy-decanoyl-ACP + Nicotinamide adenine dinucleotide phosphate in the cytosol. 9-methyl-3-oxo-decanoyl-ACPNADP+ oxidoreductase, encoded by g.207940.CDS.2242 or g.207940.CDS.2424 or g.207940.CDS.2384 or g.207940.CDS.1060 or g.207940.CDS.1568 or g.207940.CDS.3264 or g.207940.CDS.2403 or g.207940.CDS.3571 or g.207940.CDS.413 or g.207940.CDS.4147 or g.207940.CDS.1518 or g.207940.CDS.914.
- 9-methyl-3-hydroxy-decanoyl-ACP => 9-methyl-trans-dec-2-enoyl-ACP + Water in the cytosol. 9-methyl-3-hydroxy-decanoyl-ACP hydro-lyase, encoded by g.207940.CDS.2231 or g.207940.CDS.3233.
- 9-methyl-trans-dec-2-enoyl-ACP + proton + Nicotinamide adenine dinucleotide phosphate - reduced => 9-methyl-decanoyl-ACP + Nicotinamide adenine dinucleotide phosphate in the cytosol. 9mtdec2eACP[c][e]:nad[c]P+ oxidoreductase (A-specific, encoded by g.207940.CDS.2935.
- 9-methyl-decanoyl-ACP + proton + Malonyl-[acyl-carrier protein] => 11-methyl-3-oxo-dodecanoyl-ACP + acyl carrier protein + carbon dioxide in the cytosol. 9-methyl-decanoyl-ACPmalonyl-[acyl-carrier-protein] C-acyltransferase (decarboxylating), encoded by (g.207940.CDS.3654 or g.207940.CDS.1739 or g.207940.CDS.1682 or g.207940.CDS.1701 or g.207940.CDS.150 or g.207940.CDS.3854) and (g.207940.CDS.88 or g.207940.CDS.211).
- 11-methyl-3-oxo-dodecanoyl-ACP + proton + Nicotinamide adenine dinucleotide phosphate - reduced <=> 11-methyl-3-hydroxy-dodecanoyl-ACP + Nicotinamide adenine dinucleotide phosphate in the cytosol. 11-methyl-3-oxo-dodecanoyl-ACPNADP+ oxidoreductase, encoded by g.207940.CDS.1518 or g.207940.CDS.914 or g.207940.CDS.4147 or g.207940.CDS.3571 or g.207940.CDS.413 or g.207940.CDS.3264 or g.207940.CDS.2403 or g.207940.CDS.1060 or g.207940.CDS.1568 or g.207940.CDS.2424 or g.207940.CDS.2384 or g.207940.CDS.2242.
- 11-methyl-3-hydroxy-dodecanoyl-ACP => 11-methyl-trans-dodec-2-enoyl-ACP + Water in the cytosol. 11-methyl-3-hydroxy-dodecanoyl-ACP hydro-lyase, encoded by g.207940.CDS.2231 or g.207940.CDS.3233.
- 11-methyl-trans-dodec-2-enoyl-ACP + proton + Nicotinamide adenine dinucleotide phosphate - reduced => 11-methyl-dodecanoyl-ACP + Nicotinamide adenine dinucleotide phosphate in the cytosol. 11mtddec2eACP[c][e]:nad[c]P+ oxidoreductase (A-specific), encoded by g.207940.CDS.2935.
- 11-methyl-dodecanoyl-ACP + proton + Malonyl-[acyl-carrier protein] => 13-methyl-3-oxo-tetra-decanoyl-ACP + acyl carrier protein + carbon dioxide in the cytosol. 11-methyl-dodecanoyl-ACPmalonyl-[acyl-carrier-protein] C-acyltransferase (decarboxylating), encoded by (g.207940.CDS.211 or g.207940.CDS.88) and (g.207940.CDS.1701 or g.207940.CDS.1739 or g.207940.CDS.3654 or g.207940.CDS.1682 or g.207940.CDS.3854 or g.207940.CDS.150).
- 13-methyl-3-oxo-tetra-decanoyl-ACP + proton + Nicotinamide adenine dinucleotide phosphate - reduced <=> 13-methyl-3-hydroxy-tetra-decanoyl-ACP + Nicotinamide adenine dinucleotide phosphate in the cytosol. 13-methyl-3-oxo-tetra-decanoyl-ACPNADP+ oxidoreductase, encoded by g.207940.CDS.1060 or g.207940.CDS.1568 or g.207940.CDS.2424 or g.207940.CDS.2242 or g.207940.CDS.2384 or g.207940.CDS.2403 or g.207940.CDS.3264 or g.207940.CDS.4147 or g.207940.CDS.413 or g.207940.CDS.3571 or g.207940.CDS.914 or g.207940.CDS.1518.
- 13-methyl-3-hydroxy-tetra-decanoyl-ACP => 13-methyl-trans-tetra-dec-2-enoyl-ACP + Water in the cytosol. 13-methyl-3-hydroxy-tetra-decanoyl-ACP hydro-lyase, encoded by g.207940.CDS.2231 or g.207940.CDS.3233.
- 13-methyl-trans-tetra-dec-2-enoyl-ACP + proton + Nicotinamide adenine dinucleotide phosphate - reduced => 13-methyl-tetra-decanoyl-ACP + Nicotinamide adenine dinucleotide phosphate in the cytosol. 13mtmrs2eACP[c][e]:nad[c]P+ oxidoreductase (A-specific), encoded by g.207940.CDS.2935.
- 13-methyl-tetra-decanoyl-ACP + proton + Malonyl-[acyl-carrier protein] => 15-methyl-3-oxo-hexa-decanoyl-ACP + acyl carrier protein + carbon dioxide in the cytosol. 13-methyl-tetra-decanoyl-ACPmalonyl-[acyl-carrier-protein] C-acyltransferase (decarboxylating), encoded by (g.207940.CDS.88 or g.207940.CDS.211) and (g.207940.CDS.150 or g.207940.CDS.3854 or g.207940.CDS.1739 or g.207940.CDS.3654 or g.207940.CDS.1682 or g.207940.CDS.1701).
- 15-methyl-3-oxo-hexa-decanoyl-ACP + proton + Nicotinamide adenine dinucleotide phosphate - reduced <=> 15-methyl-3-hydroxy-hexa-decanoyl-ACP + Nicotinamide adenine dinucleotide phosphate in the cytosol. 15-methyl-3-oxo-hexa-decanoyl-ACPNADP+ oxidoreductase, encoded by g.207940.CDS.4147 or g.207940.CDS.413 or g.207940.CDS.3571 or g.207940.CDS.914 or g.207940.CDS.1518 or g.207940.CDS.1568 or g.207940.CDS.1060 or g.207940.CDS.2242 or g.207940.CDS.2424 or g.207940.CDS.2384 or g.207940.CDS.2403 or g.207940.CDS.3264.
- 15-methyl-3-hydroxy-hexa-decanoyl-ACP => 15-methyl-trans-hexa-dec-2-enoyl-ACP + Water in the cytosol. 15-methyl-3-hydroxy-hexa-decanoyl-ACP hydro-lyase, encoded by g.207940.CDS.2231 or g.207940.CDS.3233.
- 15-methyl-trans-hexa-dec-2-enoyl-ACP + proton + Nicotinamide adenine dinucleotide phosphate - reduced => 15-methyl-hexa-decanoyl-ACP + Nicotinamide adenine dinucleotide phosphate in the cytosol. 15mtpalm2eACP[c][e]:nad[c]P+ oxidoreductase (A-specific), encoded by g.207940.CDS.2935.
- 15-methyl-trans-hexa-dec-2-enoyl-ACP + proton + Nicotinamide adenine dinucleotide - reduced => 15-methyl-hexa-decanoyl-ACP + Nicotinamide adenine dinucleotide in the cytosol. 15-methyl-trans-hexa-dec-2-enoyl-ACPNAD+ oxidoreductase (A-specific), encoded by g.207940.CDS.173.
- 13-methyl-trans-tetra-dec-2-enoyl-ACP + proton + Nicotinamide adenine dinucleotide - reduced => 13-methyl-tetra-decanoyl-ACP + Nicotinamide adenine dinucleotide in the cytosol. 13-methyl-trans-tetra-dec-2-enoyl-ACPNAD+ oxidoreductase (A-specific), encoded by g.207940.CDS.173.
- 11-methyl-trans-dodec-2-enoyl-ACP + proton + Nicotinamide adenine dinucleotide - reduced => 11-methyl-dodecanoyl-ACP + Nicotinamide adenine dinucleotide in the cytosol. 11-methyl-trans-dodec-2-enoyl-ACPNAD+ oxidoreductase (A-specific), encoded by g.207940.CDS.173.
- 9-methyl-trans-dec-2-enoyl-ACP + proton + Nicotinamide adenine dinucleotide - reduced => 9-methyl-decanoyl-ACP + Nicotinamide adenine dinucleotide in the cytosol. 9-methyl-trans-dec-2-enoyl-ACPNAD+ oxidoreductase (A-specific), encoded by g.207940.CDS.173.
- 7-methyl-trans-oct-2-enoyl-ACP + proton + Nicotinamide adenine dinucleotide - reduced => 7-methyl-octanoyl-ACP + Nicotinamide adenine dinucleotide in the cytosol. 7-methyl-trans-oct-2-enoyl-ACPNAD+ oxidoreductase (A-specific), encoded by g.207940.CDS.173.
- 5-methyl-trans-hex-2-enoyl-ACP + proton + Nicotinamide adenine dinucleotide - reduced => 5-methyl-hexanoyl-ACP + Nicotinamide adenine dinucleotide in the cytosol. 5-methyl-trans-hex-2-enoyl-ACPNAD+ oxidoreductase (A-specific), encoded by g.207940.CDS.173.
- 2-methylbutanoyl-ACP,2-methylbutyryl-ACP + proton + Malonyl-[acyl-carrier protein] => 4-methyl-3-oxo-hexanoyl-ACP + acyl carrier protein + carbon dioxide in the cytosol. 4-methyl-3-oxo-hexanoyl-ACPmalonyl-[acyl-carrier-protein] C-acyltransferase (decarboxylating), encoded by (g.207940.CDS.211 or g.207940.CDS.88) and (g.207940.CDS.3854 or g.207940.CDS.150 or g.207940.CDS.1701 or g.207940.CDS.1682 or g.207940.CDS.3654 or g.207940.CDS.1739).
- 4-methyl-3-oxo-hexanoyl-ACP + proton + Nicotinamide adenine dinucleotide phosphate - reduced <=> 4-methyl-3-hydroxy-hexanoyl-ACP + Nicotinamide adenine dinucleotide phosphate in the cytosol. 4-methyl-3-oxo-hexanoyl-ACPNADP+ oxidoreductase, encoded by g.207940.CDS.3571 or g.207940.CDS.413 or g.207940.CDS.4147 or g.207940.CDS.1518 or g.207940.CDS.914 or g.207940.CDS.2242 or g.207940.CDS.2424 or g.207940.CDS.2384 or g.207940.CDS.1568 or g.207940.CDS.1060 or g.207940.CDS.3264 or g.207940.CDS.2403.